One subsystem of JX_bin_8_pep (JianfengLiu1/Biohydrogen_GEMs_iMeta), a genome-scale metabolic model of an organism or community that the file does not name: 11 reactions and 8 genes.
The model file names no subsystems; reactions are grouped by the subsystem or pathway that their identifiers have in BiGG, VMH, KEGG or MetaCyc, so a group may be only a fragment of its pathway.

1. Aspartate kinase, EC 2.7.2.4
   L-Aspartate + ATP <-> 4-Phospho-L-aspartate + ADP  (cytosol)
   Genes: JX_bin_8_GM000412

2. Aspartate-semialdehyde dehydrogenase, EC 1.2.1.11
   L-Aspartate 4-semialdehyde + Nicotinamide adenine dinucleotide phosphate + Phosphate <-> 4-Phospho-L-aspartate + H+ + Nicotinamide adenine dinucleotide phosphate - reduced  (cytosol)
   Genes: JX_bin_8_GM001244

3. Homoserine dehydrogenase (NADPH), EC 1.1.1.3
   L-Homoserine + Nicotinamide adenine dinucleotide phosphate <-> L-Aspartate 4-semialdehyde + H+ + Nicotinamide adenine dinucleotide phosphate - reduced  (cytosol)
   Genes: JX_bin_8_GM001232

4. Dihydrodipicolinate synthase
   L-Aspartate 4-semialdehyde + Pyruvate -> 2,3-Dihydrodipicolinate + 2 H2O + H+  (cytosol)
   Genes: JX_bin_8_GM000893

5. Dihydrodipicolinate reductase (NADPH), EC 1.3.1.26
   2,3-Dihydrodipicolinate + H+ + Nicotinamide adenine dinucleotide phosphate - reduced -> Nicotinamide adenine dinucleotide phosphate + 2,3,4,5-Tetrahydrodipicolinate  (cytosol)
   Genes: JX_bin_8_GM000282

6. Tetrahydrodipicolinate succinylase, EC 2.3.1.117
   H2O + Succinyl-CoA + 2,3,4,5-Tetrahydrodipicolinate -> Coenzyme A + N-Succinyl-2-L-amino-6-oxoheptanedioate  (cytosol)

7. Succinyldiaminopimelate transaminase, EC 2.6.1.17
   2-Oxoglutarate + N-Succinyl-LL-2,6-diaminoheptanedioate <-> L-Glutamate + N-Succinyl-2-L-amino-6-oxoheptanedioate  (cytosol)
   Genes: JX_bin_8_GM000349

8. Succinyl-diaminopimelate desuccinylase, EC 3.5.1.18
   H2O + N-Succinyl-LL-2,6-diaminoheptanedioate -> LL-2,6-Diaminoheptanedioate + Succinate  (cytosol)

9. Diaminopimelate epimerase, EC 5.1.1.7
   LL-2,6-Diaminoheptanedioate <-> Meso-2,6-Diaminoheptanedioate  (cytosol)

10. Diaminopimelate decarboxylase, EC 4.1.1.20
   Meso-2,6-Diaminoheptanedioate + H+ -> CO2 + L-Lysine  (cytosol)
   Genes: JX_bin_8_GM001118

11. Threonine aldolase, EC 4.1.2.48, 4.1.2.5
   L-Threonine -> Acetaldehyde + Glycine  (cytosol)
   Genes: JX_bin_8_GM001394

Subsystem: Threonine and Lysine Metabolism